One subsystem of ecModel_batch (SysBioChalmers/EnzymeConstrained_humanModels), a genome-scale metabolic model of Homo sapiens: 8 reactions and 4 genes.

reaction | equation | compartment | EC | gene rule | PMID
(No1) | 3-sulfinoalanine [cytosol] + AKG [cytosol] + H+ [cytosol] + 8.6266e-07 prot_P17174 [extracellular] -> 3-sulfinylpyruvic acid [cytosol] + glutamate [cytosol] | several | - | GOT1 | -
(No1) | SAM [cytosol] + THF [cytosol] + 5.008e-05 prot_P50135 [extracellular] -> 5-methyl-THF [cytosol] + SAH [cytosol] | several | - | HNMT | -
(arm) | H2O + PAP -> pmet_HMR_4084 | cytosol | - | BPNT2 or BPNT1 | -
(No1) | pmet_HMR_4084 [cytosol] + 1.712e-05 prot_Q9NX62 [extracellular] -> AMP [cytosol] + Pi [cytosol] | several | - | BPNT2 | -
(No2) | pmet_HMR_4084 [cytosol] + 2.5253e-05 prot_O95861 [extracellular] -> AMP [cytosol] + Pi [cytosol] | several | - | BPNT1 | -
(arm) | H2O + PAPS -> pmet_HMR_4187 | cytosol | - | BPNT2 or BPNT1 | -
(No1) | 1.712e-05 prot_Q9NX62 [extracellular] + pmet_HMR_4187 [cytosol] -> adenylyl sulfate [cytosol] + Pi [cytosol] | several | - | BPNT2 | -
(No2) | 2.5253e-05 prot_O95861 [extracellular] + pmet_HMR_4187 [cytosol] -> adenylyl sulfate [cytosol] + Pi [cytosol] | several | - | BPNT1 | -

Genes: GOT1, HNMT, BPNT2, BPNT1

Subsystem: Sulfur metabolism